Glyoxylate and dicarboxylate metabolism in Blautia massiliensis (ex Durand et al. 2017)
Subsystem of 1737424.61 (emmamglass/ProbioticsAndWomensHealth), a genome-scale metabolic model of Blautia massiliensis (ex Durand et al. 2017). It holds 9 reactions and 18 genes.
The model file names no subsystems; reactions are grouped by the subsystem or pathway that their identifiers have in BiGG, VMH, KEGG or MetaCyc, so a group may be only a fragment of its pathway.
Identifiers like rum:CK1_19850 are KEGG genes, often of other species, which seem to stand in for this genome's matching genes.

1. Phosphoglycolate Phosphatase, Glyoxysomal (rxn35247_c), EC 3.1.3.18
   2-Phosphoglycolate + H2O => Phosphate + Glycolate  (cytosol)
   Genes: rum:CK1_19850 or blab:EYS05_13840 or rum:CK1_34080 or bpb:bpr_I0670 or blab:EYS05_13915

2. Glycolate dehydrogenase (NAD) (rxn34300_c), EC 1.1.1.26, 1.1.1.29, 1.1.99.14
   Glycolate + NAD <=> Glyoxalate + NADH + H+  (cytosol)
   Genes: rob:CK5_11610

3. Glyoxylate Reductase (Nadp+) (rxn32871_c), EC 1.1.1.26, 1.1.1.79
   NADP + Glycolate <=> NADPH + Glyoxalate + H+  (cytosol)
   Genes: actn:L083_2737

4. 2-Keto-4-Hydroxyglutaric Aldolase (rxn18964_c), EC 4.1.3.16, 4.1.3.42
   4-Hydroxy-2-oxoglutarate <=> Pyruvate + Glyoxalate  (cytosol)
   Genes: blau:DQQ01_05265

5. (S)-2-Hydroxy-Acid Oxidase (rxn34231_c), EC 1.1.3.15
   O2 + Glycolate => H2O2 + Glyoxalate  (cytosol)
   Genes: dgi:Desgi_2700 or rum:CK1_25560 or bts:Btus_1991

6. (R,R)-Tartrate Hydro-Lyase (Oxaloacetate-Forming) (rxn00245_c), EC 4.2.1.32
   Tartrate => H2O + Oxaloacetate  (cytosol)
   Genes: rum:CK1_26550 or rto:RTO_23480 or rto:RTO_23470 or rum:CK1_26540

7. Nad+ Oxidoreductase (rxn33328_c), EC 1.17.1.9, 1.2.1.2
   NAD + Formate => NADH + CO2  (cytosol)
   Genes: amae:I876_05045 or tos:Theos_1375

8. CAT (rxn31381_c), EC 1.11.1.21, 1.11.1.6
   2 H2O2 => 2 H2O + O2  (cytosol)
   Genes: rsa:RSal33209_0845

9. glycolaldehyde:NAD+ oxidoreductase (rxn00979_c), EC 1.2.1.21
   Glycolaldehyde + H2O + NAD => NADH + 2 H+ + Glycolate  (cytosol)